One subsystem of LPL_RA8 (Devlin-Moyer/macaw), a genome-scale metabolic model of Lactiplantibacillus plantarum WCFS1: 9 reactions and 10 genes.

1. 1-penten-3-one reductase
   pent-1-en-3-one + NADPH + H+ -> 1-pentan-3-one + NADP+  (system)
   Genes: lp_0082 or lp_1939 or lp_2346 or lp_2677 or lp_3614
   Evidence: PMID 21169366

2. crotonaldehyde redutase
   (Z)-but-2-enal + NADPH + H+ -> butan-1-al + NADP+  (system)
   Genes: lp_0082 or lp_1939 or lp_2346 or lp_2677 or lp_3614
   Evidence: PMID 21169366

3. acrolein reductase
   acrolein + NADPH + H+ -> 1-propanal + NADP+  (system)
   Genes: lp_0082 or lp_1939 or lp_2346 or lp_2677 or lp_3614
   Evidence: PMID 21169366

4. trans-4-hexen-3-one reductase
   trans-4-hexen-3-one + NADPH + H+ -> hexan-3-one + NADP+  (system)
   Genes: lp_0082 or lp_1939 or lp_2346 or lp_2677 or lp_3614
   Evidence: PMID 21169366

5. but-1-en-3-one reductase
   but-1-en-3-one + NADPH + H+ -> butan-2-one + NADP+  (system)
   Genes: lp_0082 or lp_1939 or lp_2346 or lp_2677 or lp_3614
   Evidence: PMID 21169366

6. acrolein aldehyde reductase, EC 1.1.1.54
   acrolein + NADPH + H+ -> allyl alcohol + NADP+  (system)
   Genes: lp_0136

7. methylglyoxal reductase
   methylglyoxal + NADPH + H+ -> acetol + NADP+  (system)
   Genes: lp_0136 or lp_0206 or lp_0221 or lp_2803 or lp_3489

8. trans-2-hexenal reductase;trans-2-hexenal reducatase;trans-hexenal reductase
   NADPH + H+ + (E)-2-hexenal -> NADP+ + (E)-2-hexenol  (system)
   Genes: lp_0136
   Evidence: PMID 21169366

9. trans-2-pentenal reductase;trans-2-pentenal reducatase;trans-pentenal reductase
   (E)-2-pentenal + NADPH + H+ -> (E)-2-pentenol + NADP+  (system)
   Genes: lp_0136
   Evidence: PMID 21169366

Genes: lp_0082, lp_1939, lp_2346, lp_2677, lp_3614, lp_0136, lp_0206, lp_0221, lp_2803, lp_3489

Subsystem: detoxification of reactive carbonyls in chloroplasts